2702.483 (emmamglass/bacterialvaginosis_interactions): Exchange and demand reactions
Organism: Gardnerella vaginalis
72 reactions.

Boundary reactions, extracellular, both ways: Mn2+; Phosphopantetheine; Cl-; fructoselysine; L-ala-L-his; Oxaloacetate; L-ala-L-gln; L-alanine-D-glutamate-meso-2,6-diaminoheptanedioate-D-alanine; Malonyl-CoA; Mg; 3-Oxalomalate; Farnesylfarnesylgeraniol; Sphinganine 1-phosphate; K+; L-ala-L-leu; Quercetin; Selenocysteine; Na+; Ala-Ala; TPP; Acetyl-ACP; Glycerophosphoglycerol; fe3; L-Malate; Trithionate; tetracosanoate; L-met-L-ala; Selenate; Ca2+; quercetin 3 3',4',7-tetrasulfate; dAMP; Dethiobiotin; Co3+; Tetrathionate; FADH2; Farnesyldiphosphate; Nitrate; Pantoate; L-Prolinylglycine; UDP-N-acetylglucosamine; 5-Methyltetrahydrofolate; hexadecanoyl-acp; Tetradecenoyl-CoA; H2O; Nitrite; methymenaquinol 7; H+; Ubiquinol-8; L-Alanine; L-Arginine; L-Asparagine; L-Aspartate; L-Cysteine; L-Glutamine; L-Glutamate; Glycine; L-Histidine; L-Isoleucine; L-Leucine; L-Lysine; L-Methionine; L-Phenylalanine; L-Proline; L-Serine; L-Threonine; L-Tryptophan; L-Tyrosine; L-Valine; D-Glucose; Co2+; Fe2+.
Boundary reactions, cytosol, leaves the system: Biomass.